One subsystem of KEGGMatrix (TheMEMOLab/SalmonMicrobialGenomeAtlas_SMGA), a genome-scale metabolic model of an organism or community that the file does not name: 4 reactions.
The model file names no subsystems; reactions are grouped by the subsystem or pathway that their identifiers have in BiGG, VMH, KEGG or MetaCyc, so a group may be only a fragment of its pathway.

reaction | equation | compartment | EC | gene rule | PMID
D-Gluconate:NAD+ 5-oxidoreductase | NAD+ + glcn <=> H+ + NADH + 5-Dehydro-D-gluconate | cytosol | - | - | -
D-Gluconate:NADP+ 5-oxidoreductase | NADP+ + glcn <=> H+ + NADPH + 5-Dehydro-D-gluconate | cytosol | - | - | -
L-Idonate:NAD oxidoreductase | NAD+ + idon-L <=> H+ + NADH + 5-Dehydro-D-gluconate | cytosol | - | - | -
L-Idonate:NADP oxidoreductase | NADP+ + idon-L <=> H+ + NADPH + 5-Dehydro-D-gluconate | cytosol | - | - | -

Subsystem: L-idonate degradation